AGORA2 Escherichia coli O111 H8 str CFSAN001632: Aminosugar metabolism
Organism: Escherichia coli O111 H8 str CFSAN001632
13 reactions and 12 genes.

reaction | equation | compartment | EC | gene rule | PMID
N-Acetylneuraminate lyase | N-acetylneuraminate → N-acetyl-D-mannosamine + Pyruvate | cytosol | 4.1.3.3 | CFSAN001632_RS25480 | -
N-Acetyl-D-Mannosamine Kinase | N-acetyl-D-mannosamine + ATP → N-acetyl-D-mannosamine 6-phosphate(2-) + ADP + proton | cytosol | 2.7.1.60 | CFSAN001632_RS25495 | -
N-acetylmannosamine 6-phosphate epimerase | N-acetyl-D-mannosamine 6-phosphate(2-) ⇌ N-acetyl-D-glucosamine 6-phosphate(2-) | cytosol | 5.1.3.9 | CFSAN001632_RS25490 | -
N-Acetylglucosamine-6-Phosphate Deacetylase | N-acetyl-D-glucosamine 6-phosphate(2-) + Water → Acetate + D-Glucosamine 6-phosphate | cytosol | 3.5.1.25 | CFSAN001632_RS23540 | -
Glucosamine-6-Phosphate Deaminase | D-Glucosamine 6-phosphate + Water → D-Fructose 6-phosphate + Ammonium | cytosol | 3.5.99.6 | CFSAN001632_RS23545 | -
Glutamine-Fructose-6-Phosphate Transaminase | D-Fructose 6-phosphate + L-glutamine → D-Glucosamine 6-phosphate + L-glutamate | cytosol | 2.6.1.16 | 1232154.3.4171.peg | -
UDP-N-acetyl-D-glucosamine 2-epimerase (Hydrolysis) | Water + UDP-N-acetyl-alpha-D-glucosamine(2-) ⇌ N-acetyl-D-mannosamine + proton + UDP | cytosol | 3.2.1.183, 5.1.3.14, 5.1.3.7 | CFSAN001632_RS22430 | -
UDP-N-Acetylglucosamine Diphosphorylase | N-Acetyl-D-glucosamine 1-phosphate + proton + UTP → Diphosphate + UDP-N-acetyl-alpha-D-glucosamine(2-) | cytosol | 2.7.7.23 | 1232154.3.4170_5_4.peg | -
UDP-N-acetylglucosamine 2-epimerase | UDP-N-acetyl-alpha-D-glucosamine(2-) ⇌ UDP-N-acetyl-D-mannosamine | cytosol | 5.1.3.14 | CFSAN001632_RS22430 | -
UDP-N-acetyl-D-mannosamine oxidoreductase | Water + 2 Nicotinamide adenine dinucleotide + UDP-N-acetyl-D-mannosamine → 3 proton + 2 Nicotinamide adenine dinucleotide - reduced + UDP-N-acetyl-D-mannosaminouronate | cytosol | 1.1.1.336 | CFSAN001632_RS22425 | -
UDP-N-Acetylglucosamine 4-Epimerase | UDP-N-acetyl-alpha-D-glucosamine(2-) ⇌ UDP-N-acetyl-D-galactosamine(2-) | cytosol | 5.1.3.7 | CFSAN001632_RS13465 or CFSAN001632_RS13465 | -
UDP-N-acetylglucosamine acyltransferase | (R)-3-Hydroxytetradecanoyl-[acyl-carrier protein] + UDP-N-acetyl-alpha-D-glucosamine(2-) ⇌ acyl carrier protein + UDP-3-O-(3-hydroxytetradecanoyl)-N-acetylglucosamine | cytosol | 2.3.1.129 | CFSAN001632_RS00215 | -
UDP-N-acetylglucosamine 1-carboxyvinyltransferase (EC 2.5.1.7) | Phosphoenolpyruvate + UDP-N-acetyl-alpha-D-glucosamine(2-) ⇌ hydrogenphosphate + UDP-N-acetyl-3-O-(1-carboxyvinyl)-D-glucosamine | cytosol | 2.5.1.7 | CFSAN001632_RS25625 | -

Genes: CFSAN001632_RS25480, CFSAN001632_RS23540, CFSAN001632_RS25490, CFSAN001632_RS25495, CFSAN001632_RS23545, 1232154.3.4171.peg, CFSAN001632_RS22425, CFSAN001632_RS22430, CFSAN001632_RS13465, CFSAN001632_RS00215, CFSAN001632_RS25625, 1232154.3.4170_5_4.peg